AGORA2 Enterococcus faecium UAA1024: Citric acid cycle
Organism: Enterococcus faecium UAA1024
5 reactions and 5 genes.

reaction | equation | compartment | EC | gene rule | PMID
MDH: Malate Dehydrogenase | L-malate + NAD+ <=> H+ + NADH + Oxaloacetate | cytosol | 1.1.1.299, 1.1.1.37 | 1158550.3.2804_38.peg or 1158550.3.823_38.peg | -
PPCKr: phosphoenolpyruvate carboxykinase | ATP + Oxaloacetate <=> ADP + CO2 + Phosphoenolpyruvate | cytosol | 4.1.1.49 | U9W_RS13495 | -
ME1: malic enzyme (NAD) | L-malate + NAD+ => CO2 + NADH + Pyruvate | cytosol | 1.1.1.38 | U9W_RS12515 | -
FRD7: fumarate reductase | Fumarate + Ubiquinol-8 => Ubiquinone-8 + Succinate | cytosol | 1.3.99.1 | - | -
SUCD1: succinate dehydrogenase | FAD + Succinate <=> FADH2 + Fumarate | cytosol | 1.3.5.2 | U9W_RS12675 | -